16bestgem Phaeodactylum tricornutum: NAD salvage pathway I (PNC VI cycle)
Organism: Phaeodactylum tricornutum
5 reactions and 5 genes.

reaction | equation | compartment | EC | gene rule | PMID
NAD+ phosphohydrolase | NAD+ + H2O → AMP + β-nicotinamide D-ribonucleotide + 2 H+ | cytosol | - | PHATRDRAFT_16157 | -
Nicotinate D-ribonucleotide:pyrophosphate phosphoribosyltransferase | nicotinate + 5-phospho-α-D-ribose 1-diphosphate + ATP + H2O → β-nicotinate D-ribonucleotide + diphosphate + ADP + phosphate | cytosol | - | PHATRDRAFT_29887 | -
ATP:nicotinamide-nucleotide adenylyltransferase | β-nicotinate D-ribonucleotide + ATP + H+ → nicotinate adenine dinucleotide + diphosphate | cytosol | - | (PHATRDRAFT_23748) or (PHATR_18585) | -
Deamido-NAD+:L-glutamine amido-ligase (AMP-forming) | ATP + nicotinate adenine dinucleotide + L-glutamine + H2O → H+ + L-glutamate + AMP + diphosphate + NAD+ | cytosol | - | PHATRDRAFT_45509 | -
Deamino-NAD+:ammonia ligase (AMP-forming) | ammonium + ATP + nicotinate adenine dinucleotide → H+ + AMP + diphosphate + NAD+ | cytosol | - | PHATRDRAFT_45509 | -